One subsystem of AGORA2 Acinetobacter baumannii AB 909 05, a genome-scale metabolic model of Acinetobacter baumannii AB 909 05, version 2.01: 11 reactions and 21 genes.

reaction | equation | compartment | EC | gene rule | PMID
Acetyl Coenzyme A C-Acetyltransferase | 2 Acetyl-CoA <=> Acetoacetyl-CoA + CoA | cytosol | 2.3.1.9 | (B767_RS0115920 or B767_RS0103670 or B767_RS0114840 or B767_RS0117900 or B767_RS0103625) or (B767_RS0117900 or B767_RS0114840 or B767_RS0103875 or B767_RS0107785 or B767_RS0103625 or B767_RS0111705 or B767_RS0103670 or B767_RS0115920) | -
anthranilate synthase | chorismate + L-glutamine => anthranilate + L-glutamate + H+ + Pyruvate | cytosol | 4.1.3.27 | 1221271.3.2038_2.peg or 1221271.3.539_1.peg | -
anthranilate phosphoribosyltransferase | anthranilate + 5-Phospho-alpha-D-ribose 1-diphosphate => Diphosphate + N-(5-Phospho-D-ribosyl)anthranilate | cytosol | 2.4.2.18 | 1221271.3.3728_5.peg | -
phosphoribosylanthranilate isomerase | N-(5-Phospho-D-ribosyl)anthranilate <=> 1-(2-Carboxyphenylamino)-1-deoxy-D-ribulose 5-phosphate | cytosol | 5.3.1.24 | 1221271.3.2366_6.peg | -
indole-3-glycerol-phosphate synthase | 1-(2-Carboxyphenylamino)-1-deoxy-D-ribulose 5-phosphate + H+ => C-(3-Indolyl)-glycerol 3-phosphate + CO2 + H2O | cytosol | 4.1.1.48 | 1221271.3.3727_9.peg | -
tryptophan synthase (indoleglycerol phosphate) | C-(3-Indolyl)-glycerol 3-phosphate + L-serine => Glyceraldehyde 3-phosphate + H2O + L-tryptophan | cytosol | 4.2.1.20 | 1221271.3.2367_11.peg or 1221271.3.2373_10.peg | -
(1S,2R)-1-C-(indol-3-yl)glycerol 3-phosphate | C-(3-Indolyl)-glycerol 3-phosphate <=> Glyceraldehyde 3-phosphate + Indole | cytosol | 4.2.1.20 | B767_RS0112515 and B767_RS0112540 | -
tryptophan synthase (indole) | Indole + L-serine => H2O + L-tryptophan | cytosol | 4.2.1.122, 4.2.1.20 | B767_RS0112515 and B767_RS0112540 | -
anthranilate synthase 2 | chorismate + Ammonium => anthranilate + H2O + H+ + Pyruvate | cytosol | 4.1.3.27 | B767_RS0110815 and B767_RS0102875 | -
N-Formyl-L-Kynurenine Amidohydrolase | N-formyl-L-kynurenine + H2O => L-kynurenine + Formate + H+ | cytosol | 3.5.1.9 | B767_RS0106860 | -
3-Hydroxy-L-Kynurenine Hydrolase | H2O + 3-hydroxy-L-kynurenine => 3-hydroxyanthranilate + L-alanine | cytosol | 3.7.1.3 | B767_RS0106870 | -

Genes: B767_RS0115920, B767_RS0103670, B767_RS0114840, B767_RS0117900, B767_RS0103625, B767_RS0103875, B767_RS0107785, B767_RS0111705, 1221271.3.3728_5.peg, 1221271.3.2038_2.peg, 1221271.3.539_1.peg, B767_RS0110815, B767_RS0102875, B767_RS0106860, B767_RS0106870, 1221271.3.3727_9.peg, 1221271.3.2366_6.peg, 1221271.3.2367_11.peg, 1221271.3.2373_10.peg, B767_RS0112515, B767_RS0112540

Subsystem: Tryptophan metabolism